adenosylcobalamin salvage from cobalamin in an organism or community that the file does not name
Subsystem of TRUNC_050 (petemeng/metagenomics-best-practices), a genome-scale metabolic model of an organism or community that the file does not name. It holds 5 reactions and 1 gene.

reaction | equation | compartment | EC | gene rule | PMID
ATP:cobinamide Cobeta-adenosyltransferase | ATP + Cobinamide <=> Triphosphate + Adenosyl cobinamide | cytosol | 2.5.1.17 | TRUNC_050__k141_21507_76 | -
ATP:cob(I)yrinic acid-a,c-diamide Cobeta-adenosyltransferase | ATP + Cob(I)yrinate diamide <=> Triphosphate + Adenosyl cobyrinate diamide | cytosol | 2.5.1.17 | TRUNC_050__k141_21507_76 | -
ATP:cob(I)alamin Co-beta-adenosyltransferase | ATP + Cbl <=> Triphosphate + Calomide | cytosol | 2.5.1.17 | TRUNC_050__k141_21507_76 | -
cob(I)alamin adenosyltransferase | H2O + ATP + Cbl => H+ + Phosphate + PPi + Calomide | cytosol | 2.5.1.17 | TRUNC_050__k141_21507_76 | -
cob(II)yrinic acid-a,c-diamide:FMN oxidoreductase | FMNH2 + 2 Cob(II)yrinate diamide <=> 3 H+ + FMN + 2 Cob(I)yrinate diamide | cytosol | 2.5.1.17 | TRUNC_050__k141_21507_76 | -